AGORA2 Mycobacterium abscessus 5S 0422: Drug metabolism
Organism: Mycobacterium abscessus 5S 0422
4 reactions and 3 genes.
Reactions are grouped by the subsystem they have in other AGORA2 strains.

- 5-Aminosalicylic Acid (Mesalamine) + Acetyl-CoA → N-Acetyl-5-Aminosalicylic Acid + CoA in the cytoplasm. 5-aminosalicylic acid acetylation, encoded by 1001731.3.39_47.peg.
- O2 [extracellular] + R788 (Fostamatinib) [extracellular] → CO2 [extracellular] + H+ [cytoplasm] + phosphate [cytoplasm] + R406 [extracellular]. Glycerone Phosphate Phosphohydrolase (Fostamatinib), encoded by 1001731.3.134.peg.
- Gemcitabine + H2O + H+ → 2,2-Difluorodeoxyuridine + Ammonium in the cytoplasm. Cytidine Deaminase (Gemcitabine), encoded by 1001731.3.4054.peg.
- Acetyl-CoA + Isoniazid ⇌ N-Acetylisoniazid + CoA in the cytoplasm. 5-aminosalicylic acid acetylation, encoded by 1001731.3.39_47.peg.

Genes: 1001731.3.39_47.peg, 1001731.3.134.peg, 1001731.3.4054.peg